AGORA2 Escherichia coli PA32, a genome-scale metabolic model of Escherichia coli PA32: subsystems with one or two reactions

Carbon fixation pathways in prokaryotes
1. 3-Hydroxypropionyl-CoA hydro-lyase
   3-hydroxypropanoyl-CoA(4-) <-> Water + acryloyl-CoA(4-)  (cytosol)
   Genes: ECPA32_RS10340 or ECPA32_RS02675

Benzoate degradation
1. 3-oxoadipyl-CoA thiolase, EC 2.3.1.174
   Coenzyme A + 3-Oxoadipyl-CoA -> Acetyl-CoA + Succinyl-CoA  (cytosol)

Aminobenzoate degradation
1. 4-Nitrophenyl phosphate phosphohydrolase, EC 3.1.3.1, 3.1.3.2, 3.1.3.41
   4-nitrophenyl phosphate(2-) + Water -> proton + hydrogenphosphate + 4-Hydroxynitrobenzene, p-Nitrophenol  (cytosol)
   Genes: ECPA32_RS22475
2. Acylamide aminohydrolase, EC 3.5.1.4
   Benzamide + Water -> benzoate + Ammonium  (cytosol)
   Genes: ECPA32_RS12280

Beta-alanine metabolism
1. Aminobutyraldehyde Dehydrogenase, EC 1.2.1.-, 1.2.1.19, 1.2.1.3
   4-Aminobutanal + Water + Nicotinamide adenine dinucleotide -> 4-Aminobutanoate + 2 proton + Nicotinamide adenine dinucleotide - reduced  (cytosol)
   Genes: ECPA32_RS15480
2. Aspartate 1-Decarboxylase, EC 4.1.1.11, 4.1.1.15
   L-aspartate + proton -> beta-alanine + Carbon dioxide  (cytosol)
   Genes: 1005503.3.289.peg

Transport, extracellular
1. Benzamide diffusion extracellular to periplasm
   Benzamide [extracellular space] <-> Benzamide [periplasm]

Biosynthesis of siderophore group nonribosomal peptides
1. isochorismatase, EC 3.3.2.1
   Water + Isochorismate -> 2,3-Dihydro-2,3-dihydroxybenzoate + Pyruvate  (cytosol)
   Genes: ECPA32_RS21480
2. 2,3-dihydro-2,3-dihydroxybenzoate dehydrogenase, EC 1.3.1.28
   2,3-Dihydro-2,3-dihydroxybenzoate + Nicotinamide adenine dinucleotide <-> 2,3-Dihydroxybenzoate + proton + Nicotinamide adenine dinucleotide - reduced  (cytosol)
   Genes: ECPA32_RS21475

Nucleotide sugar metabolism
1. Glucose-1-Phosphate Thymidylyltransferase, EC 2.7.7.24
   dTTP + D-Glucose 1-phosphate + proton -> dTDP-glucose(2-) + Diphosphate  (cytosol)
   Genes: ECPA32_RS02965
2. DTDPglucose 4, 6-Dehydratase, EC 4.2.1.46
   dTDP-glucose(2-) -> dTDP-4-dehydro-6-deoxy-alpha-D-glucose(2-) + Water  (cytosol)
   Genes: ECPA32_RS02970

Heparan sulfate degradation
1. B-galactosidase (Lactulose)
   Water + Lactulose -> D-Fructose + D-Galactose  (cytosol)
   Genes: 1005503.3.3854_12.peg or 1005503.3.496_12.peg

tRNA Charging
1. glutamyl-tRNA reductase, EC 1.2.1.70
   L-Glutamyl-tRNA(Glu) + proton + Nicotinamide adenine dinucleotide phosphate - reduced -> L-Glutamate 1-semialdehyde + Nicotinamide adenine dinucleotide phosphate + tRNA (Glu)  (cytosol)
   Genes: ECPA32_RS16800
2. Glutamyl-tRNA synthetase, EC 6.1.1.17
   ATP + L-glutamate + tRNA (Glu) -> AMP + L-Glutamyl-tRNA(Glu) + Diphosphate  (cytosol)
   Genes: ECPA32_RS09840

Miscellaneous
1. Carboxylic Acid Dissociation, EC 4.2.1.1
   Carbon dioxide + Water <-> proton + Bicarbonate  (cytosol)
   Genes: ECPA32_RS22680 or ECPA32_RS23715

Squalene and cholesterol synthesis
1. Isopentenyl-Diphosphate D-Isomerase, EC 5.3.3.2
   Isopentenyl diphosphate <-> Dimethylallyl diphosphate  (cytosol)
   Genes: ECPA32_RS07555

Oxidative phosphorylation
1. Inorganic Diphosphatase, EC 3.6.1.1
   Water + Diphosphate -> proton + 2 hydrogenphosphate  (cytosol)
   Genes: ECPA32_RS00785

Lipoate metabolism
1. RE1944, EC 2.3.1.65
   ATP + Lipoate <-> lipoyl-AMP(1-) + Diphosphate  (cytosol)
   Genes: ECPA32_RS33155

Selenoamino acid metabolism
1. Selenophosphate Synthase, EC 2.7.9.3
   ATP + Water + Selenide -> AMP + hydrogenphosphate + Selenophosphate  (cytosol)
   Genes: ECPA32_RS13575

Naphthalene degradation
1. Acetyl-CoA:acetoacetyl-CoA transferase, alpha subunit (EC 2.8.3.8), EC 2.8.3.-
   Naphthyl-2-methyl-succinic acid + Succinyl-CoA <-> Naphthyl-2-methyl-succinyl-CoA + Succinate  (cytosol)
   Genes: ECPA32_RS13925 and ECPA32_RS13925